Zea_mays_SEED_model (pascalschlaepferprivate/fba_model_tests): Starch and sucrose metabolism
Organism: an organism or community that the file does not name
10 reactions.
The model file names no subsystems; reactions are grouped by the subsystem or pathway that their identifiers have in BiGG, VMH, KEGG or MetaCyc, so a group may be only a fragment of its pathway.

1. UDP D glucuronate carboxy lyase UDP D xylose forming, EC 4.1.1.35
   H+ + UDPglucuronate => CO2 + UDP-xylose  (cytosol_0)
   Genes: unknown gene

2. sucrose alpha glucohydrolase d0, EC 3.2.1.20, 3.2.1.26, 3.2.1.48
   H2O + Sucrose => ALPHA-D-GLUCOSE + FRUCTOSE  (stroma_0)
   Genes: unknown gene

3. ATP:D-fructose 6-phosphotransferase, EC 2.7.1.1, 2.7.1.4
   ATP + FRUCTOSE => ADP + H+ + 6-O-phosphonato-beta-D-fructofuranose  (stroma_0)
   Genes: unknown gene

4. sucrose alpha glucohydrolase m0, EC 3.2.1.20, 3.2.1.26, 3.2.1.48
   H2O + Sucrose => ALPHA-D-GLUCOSE + FRUCTOSE  (mitochondria_0)
   Genes: unknown gene

5. ATP:D-fructose 6-phosphotransferase, EC 2.7.1.1, 2.7.1.4
   ATP + FRUCTOSE => ADP + H+ + 6-O-phosphonato-beta-D-fructofuranose  (mitochondria_0)
   Genes: unknown gene

6. sucrose alpha glucohydrolase n0, EC 3.2.1.20, 3.2.1.26, 3.2.1.48
   H2O + Sucrose => ALPHA-D-GLUCOSE + FRUCTOSE  (nucleus_0)
   Genes: unknown gene

7. sucrose 6F phosphate phosphohydrolase, EC 3.1.3.24
   H2O + 6-Phosphosucrose <=> Phosphate + Sucrose  (cytosol_0)
   Genes: unknown gene

8. sucrose alpha glucohydrolase, EC 3.2.1.20, 3.2.1.26, 3.2.1.48
   H2O + Sucrose => ALPHA-D-GLUCOSE + FRUCTOSE  (cytosol_0)
   Genes: unknown gene

9. ATP:D-fructose 6-phosphotransferase, EC 2.7.1.1, 2.7.1.4
   ATP + FRUCTOSE => ADP + H+ + 6-O-phosphonato-beta-D-fructofuranose  (cytosol_0)
   Genes: unknown gene

10. UDP glucose D fructose 6 phosphate 2 alpha D glucosyltransferase, EC 2.4.1.14
   UDP-glucose + 6-O-phosphonato-beta-D-fructofuranose <=> UDP + 6-Phosphosucrose  (cytosol_0)
   Genes: unknown gene